AGORA2 Pseudomonas aeruginosa CI27: Nitrogen metabolism
Organism: Pseudomonas aeruginosa CI27
14 reactions and 10 genes.
Reactions are grouped by the subsystem they have in other AGORA2 strains.

reaction | equation | compartment | EC | gene rule | PMID
CAMUAH: N-(Carboxyaminomethyl)urea aminohydrolase | 2 proton + N-(Carboxyaminomethyl)urea ⇌ Carbon dioxide + N-(Aminomethyl)urea | cytoplasm | - | PACI27_RS18820 or WP_003110786.1 | -
AMUAH: N-(Aminomethyl)urea aminohydrolase | Water + N-(Aminomethyl)urea ⇌ N-(Hydroxymethyl)urea + Ammonium | cytoplasm | - | PACI27_RS18820 or WP_003110786.1 | -
CBMTHL: carbamate hydro-lyase | Cyanate + Water → Carbamate | cytoplasm | 4.2.1.104 | PACI27_RS15840 or WP_003088707.1 | -
CBMTHL2: carbamate hydro-lyase | Carbamate + 2 proton ⇌ Carbon dioxide + Ammonium | cytoplasm | 4.2.1.104 | WP_003088707.1 or PACI27_RS15840 | -
CYNTCNL: Cyanate C-N-lyase | Cyanate + proton + Bicarbonate ⇌ Carbamate + Carbon dioxide | cytoplasm | - | WP_003088707.1 or PACI27_RS15840 | -
N2OFO: Nitrogen:(NAD) oxidoreductase (N2O-forming) | proton + Nitrous oxide + Nicotinamide adenine dinucleotide - reduced → Water + Nitrogen + Nicotinamide adenine dinucleotide | cytoplasm | 1.7.2.4 | PACI27_RS08400 | -
NIR: Cytochrome cd1 nitrite reductase (EC:1.7.2.1) | Ferricytochrome c + Water + Nitric oxide ⇌ Ferrocytochrome C + 2 proton + Nitrite | cytoplasm | 1.7.2.1 | 1163396.3.566_47.peg or 1163396.3.567_43.peg | -
NODOx: nitric oxide dioxygenase | Nicotinamide adenine dinucleotide - reduced + 2 Nitric oxide + 2 O2 → proton + Nicotinamide adenine dinucleotide + 2 Nitrate | cytoplasm | 1.14.12.17 | 1163396.3.2484_87.peg | -
NTRARx: nitrate reductase NADH | proton + Nicotinamide adenine dinucleotide - reduced + Nitrate → Water + Nicotinamide adenine dinucleotide + Nitrite | cytoplasm | 1.7.1.1 | 1163396.3.3447_34.peg | -
NTRARy: nitrate reductase NADPH | proton + Nicotinamide adenine dinucleotide phosphate - reduced + Nitrate → Water + Nicotinamide adenine dinucleotide phosphate + Nitrite | cytoplasm | 1.7.1.3 | 1163396.3.3447_34.peg | -
NODOy: nitric oxide dioxygenase | Nicotinamide adenine dinucleotide phosphate - reduced + 2 Nitric oxide + 2 O2 → proton + Nicotinamide adenine dinucleotide phosphate + 2 Nitrate | cytoplasm | 1.14.12.17 | 1163396.3.2484_87.peg | -
UGLYCH: Ureidoglycolate hydrolase | Water + 2 proton + (-)-Ureidoglycolate → Carbon dioxide + glyoxylate + 2 Ammonium | cytoplasm | 3.5.3.19 | PACI27_RS18825 | -
N2OOpp: Nitrous-oxide:(acceptor) oxidoreductase (NO-forming), periplasmatic | Menaquinol 8 [cytoplasm] + 2 Nitric oxide [periplasm] ⇌ Water [periplasm] + Menaquinone 8 [cytoplasm] + Nitrous oxide [periplasm] | several | - | - | -
N2Ormqpp: Nitrous-oxide reductase (Menaquinol), periplasmatic | Menaquinone 8 [cytoplasm] + Nitrous oxide [periplasm] → Water [periplasm] + Menaquinol 8 [cytoplasm] + Nitrogen [periplasm] | several | - | - | -

Genes: PACI27_RS18820, WP_003110786.1, PACI27_RS15840, WP_003088707.1, PACI27_RS08400, 1163396.3.566_47.peg, 1163396.3.567_43.peg, 1163396.3.2484_87.peg, 1163396.3.3447_34.peg, PACI27_RS18825